filtered-Reactions.tbl (DriesClose/Validation-PaRMMoSaHN): palmitoleate biosynthesis I (from (5Z)-dodec-5-enoate)
Organism: an organism or community that the file does not name
32 reactions and 5 genes.

1. Butyryl-[acyl-carrier protein]:malonyl-CoA C-acyltransferase(decarboxylating, oxoacyl- and enoyl-reducing), EC 1.3.1.9
   H+ + NADH + But-2-enoyl-[acyl-carrier protein] -> NAD + Butyryl-ACP  (cytosol)
   Genes: HFBJIN_10850 or HFBJIN_10905

2. butyryl-[acyl-carrier protein]:malonyl-[acyl-carrier-protein] C-acyltransferase (decarboxylating), EC 2.3.1.179, 2.3.1.41
   H+ + Butyryl-ACP + Malonyl-acyl-carrierprotein- -> CO2 + 3-Oxohexanoyl-[acp] + ACP  (cytosol)
   Genes: HFBJIN_05810 or HFBJIN_05830 or HFBJIN_10905 or HFBJIN_20365

3. Tetradecanoyl-[acyl-carrier protein]:malonyl-CoA C-acyltransferase(decarboxylating, oxoacyl- and enoyl-reducing), EC 1.3.1.9
   H+ + NADH + (2E)-Tetradecenoyl-[acp] -> NAD + Myristoyl-ACP  (cytosol)
   Genes: HFBJIN_10850 or HFBJIN_10905

4. Tetradecanoyl-[acyl-carrier protein]:malonyl-[acyl-carrier-protein] C-acyltransferase (decarboxylating), EC 2.3.1.179, 2.3.1.41
   H+ + Myristoyl-ACP + Malonyl-acyl-carrierprotein- -> CO2 + 3-oxohexadecanoyl-acp + ACP  (cytosol)
   Genes: HFBJIN_05810 or HFBJIN_05830 or HFBJIN_10905 or HFBJIN_20365

5. Dodecanoyl-[acyl-carrier protein]:malonyl-CoA C-acyltransferase(decarboxylating, oxoacyl- and enoyl-reducing), EC 1.3.1.9
   H+ + NADH + (2E)-Dodecenoyl-[acp] -> NAD + Dodecanoyl-ACP  (cytosol)
   Genes: HFBJIN_10850 or HFBJIN_10905

6. dodecanoyl-[acyl-carrier-protein]:malonyl-[acyl-carrier-protein] C-acyltransferase (decarboxylating), EC 2.3.1.179, 2.3.1.41
   H+ + Dodecanoyl-ACP + Malonyl-acyl-carrierprotein- -> CO2 + 3-oxotetradecanoyl-acp + ACP  (cytosol)
   Genes: HFBJIN_05810 or HFBJIN_05830 or HFBJIN_10905 or HFBJIN_20365

7. Octanoyl-[acyl-carrier protein]:malonyl-CoA C-acyltransferase(decarboxylating, oxoacyl- and enoyl-reducing), EC 1.3.1.9
   H+ + NADH + (2E)-Octenoyl-[acp] -> NAD + Octanoyl-ACP  (cytosol)
   Genes: HFBJIN_10850 or HFBJIN_10905

8. Octanoyl-[acyl-carrier protein]:malonyl-[acyl-carrier-protein] C-acyltransferase (decarboxylating), EC 2.3.1.179, 2.3.1.41
   H+ + Octanoyl-ACP + Malonyl-acyl-carrierprotein- -> CO2 + 3-oxodecanoyl-acp + ACP  (cytosol)
   Genes: HFBJIN_05810 or HFBJIN_05830 or HFBJIN_10905 or HFBJIN_20365

9. Hexanoyl-[acyl-carrier protein]:malonyl-CoA C-acyltransferase(decarboxylating, oxoacyl- and enoyl-reducing), EC 1.3.1.9
   H+ + NADH + (2E)-Hexenoyl-[acp] -> NAD + Hexanoyl-ACP  (cytosol)
   Genes: HFBJIN_10850 or HFBJIN_10905

10. hexanoyl-[acyl-carrier protein]:malonyl-[acyl-carrier-protein] C-acyltransferase (decarboxylating), EC 2.3.1.179, 2.3.1.41
   H+ + Hexanoyl-ACP + Malonyl-acyl-carrierprotein- -> CO2 + 3-oxooctanoyl-acp + ACP  (cytosol)
   Genes: HFBJIN_05810 or HFBJIN_05830 or HFBJIN_10905 or HFBJIN_20365

11. Decanoyl-[acyl-carrier protein]:malonyl-CoA C-acyltransferase(decarboxylating, oxoacyl- and enoyl-reducing), EC 1.3.1.9
   H+ + NADH + (2E)-Decenoyl-[acp] -> NAD + Decanoyl-ACP  (cytosol)
   Genes: HFBJIN_10850 or HFBJIN_10905

12. Decanoyl-[acyl-carrier protein]:malonyl-[acyl-carrier-protein] C-acyltransferase (decarboxylating), EC 2.3.1.179, 2.3.1.41
   H+ + Decanoyl-ACP + Malonyl-acyl-carrierprotein- -> CO2 + 3-oxododecanoyl-acp + ACP  (cytosol)
   Genes: HFBJIN_05810 or HFBJIN_05830 or HFBJIN_10905 or HFBJIN_20365

13. Hexadecanoyl-[acyl-carrier protein]:malonyl-CoA C-acyltransferase(decarboxylating, oxoacyl- and enoyl-reducing), EC 1.3.1.9
   H+ + NADH + (2E)-Hexadecenoyl-[acp] -> NAD + hexadecanoyl-acp  (cytosol)
   Genes: HFBJIN_10850 or HFBJIN_10905

14. acyl-[acyl-carrier-protein]:NAD+ oxidoreductase, EC 1.3.1.9
   H+ + NADH + trans-2,3-Dehydroacyl-[acyl-carrier protein] -> NAD + Acyl-[acyl-carrier protein]  (cytosol)
   Genes: HFBJIN_10850

15. rxn07579, EC 1.3.1.9
   H+ + NADH + (2E)-Octadecenoyl-[acp] -> NAD + Stearoyl-[acyl-carrier protein]  (cytosol)
   Genes: HFBJIN_10850

16. 3-oxoacyl-[acyl-carrier-protein] synthase (n-C12:1), EC 2.3.1.179, 2.3.1.41
   H+ + Malonyl-acyl-carrierprotein- + cis-dec-3-enoyl-[acyl-carrier protein] -> CO2 + ACP + 3-oxo-cis-dodec-5-enoyl-[acyl-carrier protein]  (cytosol)
   Genes: HFBJIN_05830 or HFBJIN_20365

17. enoyl-[acyl-carrier-protein] reductase (NADH) (n-C12:1), EC 1.3.1.9
   H+ + NADH + trans-3-cis-5-dodecenoyl-[acyl-carrier protein] <-> NAD + cis-dodec-5-enoyl-[acyl-carrier protein]  (cytosol)
   Genes: HFBJIN_10850

18. 3-oxoacyl-[acyl-carrier-protein] synthase (n-C14:1), EC 2.3.1.179, 2.3.1.41
   H+ + Malonyl-acyl-carrierprotein- + cis-dodec-5-enoyl-[acyl-carrier protein] -> CO2 + ACP + 3-oxo-cis-myristol-7-eoyl-[acyl-carrier protein]  (cytosol)
   Genes: HFBJIN_05830 or HFBJIN_20365

19. enoyl-[acyl-carrier-protein] reductase (NADH) (n-C14:1), EC 1.3.1.9
   H+ + NADH + trans-3-cis-7-myristoleoyl-[acyl-carrier protein] <-> NAD + Tetradecenoyl-ACP  (cytosol)
   Genes: HFBJIN_10850

20. 3-oxoacyl-[acyl-carrier-protein] synthase (n-C16:1), EC 2.3.1.179, 2.3.1.41
   H+ + Malonyl-acyl-carrierprotein- + Tetradecenoyl-ACP -> CO2 + ACP + 3-oxo-cis-palm-9-eoyl-[acyl-carrier protein]  (cytosol)
   Genes: HFBJIN_05830 or HFBJIN_20365

21. trans hexadecenoyl-[acp] reductase, EC 1.3.1.9
   H+ + NADH + (2E)-Hexadecenoyl-[acp] -> NAD + Palmitoyl-ACP  (cytosol)
   Genes: HFBJIN_10850

22. 3-oxoacyl-[acyl-carrier-protein] synthase (n-C18:0), EC 2.3.1.179, 2.3.1.41
   H+ + Malonyl-acyl-carrierprotein- + Palmitoyl-ACP -> CO2 + ACP + 3-Oxooctadecanoyl-[acyl-carrier protein]  (cytosol)
   Genes: HFBJIN_05830 or HFBJIN_20365

23. enoyl-[acyl-carrier-protein] reductase (NADH) (n-C16:1), EC 1.3.1.9
   H+ + NADH + trans-3-cis-9-palmitoleoyl-[acyl-carrier protein] <-> NAD + Hexadecenoyl-ACP  (cytosol)
   Genes: HFBJIN_10850

24. 3-oxoacyl-[acyl-carrier-protein] synthase (n-C18:1), EC 2.3.1.179, 2.3.1.41
   H+ + Malonyl-acyl-carrierprotein- + Hexadecenoyl-ACP -> CO2 + ACP + 3-oxo-cis-vacc-11-enoyl-[acyl-carrier protein]  (cytosol)
   Genes: HFBJIN_05830 or HFBJIN_20365

25. enoyl-[acyl-carrier-protein] reductase (NADH) (n-C18:1), EC 1.3.1.9
   H+ + NADH + trans-3-cis-11-vacceoyl-[acyl-carrier protein] <-> NAD + Octadecenoyl-ACP  (cytosol)
   Genes: HFBJIN_10850

26. b-ketoacyl synthetase (Iso-C14:0), EC 2.3.1.179, 2.3.1.41
   12 H+ + 8 NADPH + 4 Malonyl-acyl-carrierprotein- + Iso-C6:0 ACP -> 4 H2O + 4 CO2 + 8 NADP + 4 ACP + Iso-C14:0 ACP  (cytosol)
   Genes: HFBJIN_05830 or HFBJIN_20365

27. b-ketoacyl synthetase (Iso-C15:0), EC 2.3.1.179, 2.3.1.41
   12 H+ + 8 NADPH + 4 Malonyl-acyl-carrierprotein- + Iso-C7:0 ACP -> 4 H2O + 4 CO2 + 8 NADP + 4 ACP + iso-C15:0 ACP  (cytosol)
   Genes: HFBJIN_05830 or HFBJIN_20365

28. b-ketoacyl synthetase (C15:0), EC 2.3.1.179, 2.3.1.41
   15 H+ + 10 NADPH + 5 Malonyl-acyl-carrierprotein- + Fatty Acid (n-C5:0 ACP) -> 5 H2O + 5 CO2 + 10 NADP + 5 ACP + pentadecanoyl-ACP (n-C15:0ACP)  (cytosol)
   Genes: HFBJIN_05830 or HFBJIN_20365

29. b-ketoacyl synthetase (Iso-C16:0), EC 2.3.1.179, 2.3.1.41
   15 H+ + 10 NADPH + 5 Malonyl-acyl-carrierprotein- + Iso-C6:0 ACP -> 5 H2O + 5 CO2 + 10 NADP + 5 ACP + Iso-C16:0 ACP  (cytosol)
   Genes: HFBJIN_05830 or HFBJIN_20365

30. b-ketoacyl synthetase (C17:0), EC 2.3.1.179, 2.3.1.41
   18 H+ + 12 NADPH + 6 Malonyl-acyl-carrierprotein- + Fatty Acid (n-C5:0 ACP) -> 6 H2O + 6 CO2 + 12 NADP + 6 ACP + heptadecanoyl-ACP (n-C17:0ACP)  (cytosol)
   Genes: HFBJIN_05830 or HFBJIN_20365

31. MALONYL-ACPDECARBOX-RXN, EC 2.3.1.179, 2.3.1.41
   H+ + Malonyl-acyl-carrierprotein- -> CO2 + Acetyl-ACP  (cytosol)
   Genes: HFBJIN_05830 or HFBJIN_20365

32. Acyl-[acyl-carrier-protein]:malonyl-[acyl-carrier-protein] C-acyltransferase (decarboxylating), EC 2.3.1.179, 2.3.1.41
   H+ + Malonyl-acyl-carrierprotein- + Acetyl-ACP -> CO2 + Acetoacetyl-ACP + ACP  (cytosol)
   Genes: HFBJIN_05810 or HFBJIN_05830 or HFBJIN_10905 or HFBJIN_20365

Genes: HFBJIN_10850, HFBJIN_10905, HFBJIN_05810, HFBJIN_05830, HFBJIN_20365